Pathway: Cationic antimicrobial peptide (CAMP) resistance - Shewanella sp. MR-7
KEGG pathway shm01503
Organism: Shewanella sp. MR-7 (Prokaryotes > Bacteria > other Gammaproteobacteria > Shewanella)
The steps and any description are KEGG's general ones. This genome's genes are matched to them by orthology.
Only part of this genome's gene assignments is listed here.
Class: Human Diseases > Drug resistance: antimicrobial

Interactions and regulation (reference wiring, genes placed by orthology):
* C18G peptide activates Shewmr7_1654 [phoQ]/Shewmr7_3909 [phoQ].
* Shewmr7_1654 [phoQ]/Shewmr7_3909 [phoQ] activates Shewmr7_1655 [phoP]/Shewmr7_3908 [phoP].
* Shewmr7_3770 [cpxA] activates Shewmr7_2074 [cpxR]/Shewmr7_3769 [cpxR].
* Shewmr7_2074 [cpxR]/Shewmr7_3769 [cpxR] induces expression of Shewmr7_3435 [amiABC], Shewmr7_0302 [dsbA]/Shewmr7_1579 [dsbA] and Shewmr7_0814 [PPIA]/Shewmr7_2838 [PPIA].
* Shewmr7_2410 [acrA] binds Shewmr7_2409 [acrB].
* The complex of Shewmr7_2410 [acrA] + Shewmr7_2409 [acrB] binds Shewmr7_0753 [tolC].
* Shewmr7_2696 [lpxA] activates KDO2-lipid A.

Genes:
* Shewmr7_2696: acyl-[acyl-carrier-protein]--UDP-N-acetylglucosamine O-acyltransferase [K00677; EC 2.3.1.129]
* Shewmr7_3435: N-acetylmuramoyl-L-alanine amidase [K01448; EC 3.5.1.28]
* Shewmr7_2410: efflux transporter, RND family, MFP subunit [K03585]
* Shewmr7_0302: DSBA oxidoreductase [K03673; EC 1.8.4.15]
* Shewmr7_1579: DSBA oxidoreductase [K03673; EC 1.8.4.15]
* Shewmr7_1871: sulfatase [K03760; EC 2.7.8.43]
* Shewmr7_0814: peptidyl-prolyl cis-trans isomerase, cyclophilin type [K03767; EC 5.2.1.8]
* Shewmr7_2838: peptidyl-prolyl cis-trans isomerase, cyclophilin type [K03767; EC 5.2.1.8]
* Shewmr7_1654: periplasmic sensor signal transduction histidine kinase [K07637; EC 2.7.13.3]
* Shewmr7_3909: periplasmic sensor signal transduction histidine kinase [K07637; EC 2.7.13.3]
* Shewmr7_3770: periplasmic sensor signal transduction histidine kinase [K07640; EC 2.7.13.3]
* Shewmr7_1655: two component transcriptional regulator, winged helix family [K07660]
* Shewmr7_3908: two component transcriptional regulator, winged helix family [K07660]
* Shewmr7_2074: two component transcriptional regulator, winged helix family [K07662]
* Shewmr7_3769: two component transcriptional regulator, winged helix family [K07662]
* Shewmr7_0753: type I secretion outer membrane protein, TolC family [K12340]
* Shewmr7_1540: protein of unknown function DUF470 [K14205; EC 2.3.2.3]
* Shewmr7_2409: acriflavin resistance protein [K18138]
* Shewmr7_2555: oligopeptide/dipeptide ABC transporter, ATPase subunit [K19229]
